Pathway: Metabolic pathways - Parasphingorhabdus cellanae (part 5 of 7)
KEGG pathway parj01100
Organism: Parasphingorhabdus cellanae (Prokaryotes > Bacteria > Alphaproteobacteria > Parasphingorhabdus)
The steps and any description are KEGG's general ones. This genome's genes are matched to them by orthology.
Only part of this genome's gene assignments is listed here.

[Further reactions]
  3-Hydroxypropionyl-CoA <=> Propenoyl-CoA. 3-Hydroxypropionyl-CoA <=> Propenoyl-CoA + H2O (R03045, EC 4.2.1.17). Catalysed by enoyl-CoA hydratase: J4G78_15530; 3-hydroxyacyl-CoA dehydrogenase / enoyl-CoA hydratase / 3-hydroxybutyryl-CoA epimerase: J4G78_10625.
  (3S)-Citramalyl-CoA <=> Acetyl-CoA + Pyruvate (R00237, EC 4.1.3.25). Catalysed by (S)-citramalyl-CoA lyase: J4G78_13060.
  Lathosterol <=> 7-Dehydrocholesterol. Lathosterol + 2 Ferrocytochrome b5 + Oxygen + 2 H+ <=> 7-Dehydrocholesterol + 2 Ferricytochrome b5 + 2 H2O (R07215, EC 1.14.19.20). Catalysed by Delta7-sterol 5-desaturase: J4G78_04005, J4G78_15730.
  2-Hydroxy-2,4-pentadienoate <=> 4-Hydroxy-2-oxopentanoate. 2-Hydroxy-2,4-pentadienoate + H2O <=> 4-Hydroxy-2-oxopentanoate (R02601, EC 4.2.1.80). Catalysed by 2-keto-4-pentenoate hydratase: J4G78_09000.
  3-Oxo-OPC8-CoA <=> OPC6-CoA. OPC6-CoA + Acetyl-CoA <=> CoA + 3-Oxo-OPC8-CoA (R07891, EC 2.3.1.16). Catalysed by acetyl-CoA acyltransferase: J4G78_09795, J4G78_13655, J4G78_16470.
  3-Oxo-OPC6-CoA <=> OPC4-CoA. OPC4-CoA + Acetyl-CoA <=> CoA + 3-Oxo-OPC6-CoA (R07895, EC 2.3.1.16). Catalysed by acetyl-CoA acyltransferase: J4G78_09795, J4G78_13655, J4G78_16470.
  3-Oxo-OPC4-CoA <=> (+)-7-Isojasmonic acid CoA. (+)-7-Isojasmonic acid CoA + Acetyl-CoA <=> CoA + 3-Oxo-OPC4-CoA (R07899, EC 2.3.1.16). Catalysed by acetyl-CoA acyltransferase: J4G78_09795, J4G78_13655, J4G78_16470.
  (2S)-Ethylmalonyl-CoA <=> (2R)-Ethylmalonyl-CoA (R09979, EC 5.1.99.1). Catalysed by methylmalonyl-CoA/ethylmalonyl-CoA epimerase: mce.
  2-Oxoglutarate <=> L-Glutamate. L-Glutamate + NADP+ + H2O <=> 2-Oxoglutarate + Ammonia + NADPH + H+ (R00248, EC 1.4.1.13, 1.4.1.4). Catalysed by glutamate dehydrogenase (NADP+): gdhA (J4G78_15935); glutamate synthase (NADPH) large chain: gltB (J4G78_10110); glutamate synthase (NADPH) small chain: J4G78_10100.
  5'-Methylthioadenosine <=> 5-Methylthio-D-ribose. 5'-Methylthioadenosine + H2O <=> Adenine + 5-Methylthio-D-ribose (R01401, EC 3.2.2.9). Catalysed by adenosylhomocysteine nucleosidase: J4G78_12125.
  5'-Methylthioadenosine <=> S-Methyl-5-thio-D-ribose 1-phosphate. 5'-Methylthioadenosine + Orthophosphate <=> Adenine + S-Methyl-5-thio-D-ribose 1-phosphate (R01402, EC 2.4.2.28). Catalysed by purine-nucleoside/S-methyl-5'-thioadenosine phosphorylase / adenosine deaminase: pgeF.
  5-Oxopentanoate <=> Glutarate. 5-Oxopentanoate + NAD+ + H2O <=> Glutarate + NADH + H+ (R02401, EC 1.2.1.20). Catalysed by succinate-semialdehyde dehydrogenase / glutarate-semialdehyde dehydrogenase: J4G78_14040.
  Hydrogenobyrinate a,c diamide <=> Cob(II)yrinate a,c diamide. Hydrogenobyrinate a,c diamide + Cobalt ion + ATP + H2O <=> Cob(II)yrinate a,c diamide + Orthophosphate + ADP + H+ (R05227, EC 6.6.1.2). Catalysed by cobaltochelatase CobS: cobS (J4G78_15055); cobaltochelatase CobT: cobT (J4G78_15045).
  2-Phosphoglycolate <=> Glycolate. 2-Phosphoglycolate + H2O <=> Glycolate + Orthophosphate (R01334, EC 3.1.3.18). Catalysed by phosphoglycolate phosphatase: J4G78_02780, J4G78_14325.
  Glycolate + Oxygen <=> Glyoxylate + Hydrogen peroxide (R00475, EC 1.1.3.15). Catalysed by glycolate dehydrogenase FAD-linked subunit: J4G78_07855, J4G78_13025.
  Demethylmenaquinol <=> Menaquinol. Demethylmenaquinol + S-Adenosyl-L-methionine <=> Menaquinol + S-Adenosyl-L-homocysteine (R09736, EC 2.1.1.163). Catalysed by demethylmenaquinone methyltransferase / 2-methoxy-6-polyprenyl-1,4-benzoquinol methylase: J4G78_13740.
  D-Xylulose <=> D-Xylulose 5-phosphate. ATP + D-Xylulose <=> ADP + D-Xylulose 5-phosphate (R01639, EC 2.7.1.17). Catalysed by xylulokinase: xylB (J4G78_13390).
  trans-Cinnamate <=> cis-3-(3-Carboxyethenyl)-3,5-cyclohexadiene-1,2-diol. trans-Cinnamate + Oxygen + NADH + H+ <=> cis-3-(3-Carboxyethenyl)-3,5-cyclohexadiene-1,2-diol + NAD+ (R06783, EC 1.14.12.19). Catalysed by 3-phenylpropionate/trans-cinnamate dioxygenase ferredoxin reductase component: J4G78_02355.
  trans-3-Hydroxycinnamate <=> trans-2,3-Dihydroxycinnamate. trans-3-Hydroxycinnamate + Oxygen + NADH + H+ <=> trans-2,3-Dihydroxycinnamate + H2O + NAD+ (R06787, EC 1.14.13.127). Catalysed by 3-(3-hydroxy-phenyl)propionate hydroxylase: J4G78_07935, J4G78_16930.
  4-Methylbenzyl alcohol <=> p-Tolualdehyde. 4-Methylbenzyl alcohol + NAD+ <=> p-Tolualdehyde + NADH + H+ (R05282, EC 1.1.1.90). Catalysed by aryl-alcohol dehydrogenase: J4G78_07825.
  2-Methylbenzyl alcohol <=> 2-Methylbenzaldehyde. 2-Methylbenzyl alcohol + NAD+ <=> 2-Methylbenzaldehyde + NADH + H+ (R05348, EC 1.1.1.90). Catalysed by aryl-alcohol dehydrogenase: J4G78_07825.
  3-Methylbenzyl alcohol <=> 3-Methylbenzaldehyde. 3-Methylbenzyl alcohol + NAD+ <=> 3-Methylbenzaldehyde + NADH + H+ (R05347, EC 1.1.1.90). Catalysed by aryl-alcohol dehydrogenase: J4G78_07825.
  Coproporphyrin III <=> Fe-coproporphyrin III. Fe-coproporphyrin III + 2 H+ <=> Coproporphyrin III + Fe2+ (R11329, EC 4.99.1.9). Catalysed by protoporphyrin/coproporphyrin ferrochelatase: J4G78_14300.
  L-Tryptophan <=> L-Formylkynurenine. L-Tryptophan + Oxygen <=> L-Formylkynurenine (R00678, EC 1.13.11.11, 1.13.11.52). Catalysed by tryptophan 2,3-dioxygenase: J4G78_00405; indoleamine 2,3-dioxygenase: J4G78_13540.
  Glycine <=> 5-Aminolevulinate. Succinyl-CoA + Glycine <=> 5-Aminolevulinate + CoA + CO2 (R00830, EC 2.3.1.37). Catalysed by 5-aminolevulinate synthase: hemA (J4G78_01410), hemA (J4G78_07395).
  N-Acetyl-L-citrulline <=> L-Citrulline. N-Acetyl-L-citrulline + H2O <=> Acetate + L-Citrulline (R09107, EC 3.5.1.16). Catalysed by acetylornithine deacetylase: argE.
  Anthraniloyl-CoA <=> 2-Methylquinolin-4-ol. Anthraniloyl-CoA + 2 Malonyl-CoA <=> 2-Methylquinolin-4-ol + 3 CO2 + 3 CoA (R12049, EC 2.3.1.-). Catalysed by acyl carrier protein: J4G78_02320.
  Indoleglycerol phosphate <=> Indole. Indoleglycerol phosphate <=> Indole + D-Glyceraldehyde 3-phosphate (R02340, EC 4.2.1.20). Catalysed by tryptophan synthase alpha chain: trpA.
  Acetate <=> Acetyl-CoA. ATP + Acetate + CoA <=> AMP + Diphosphate + Acetyl-CoA (R00235, EC 6.2.1.1). Catalysed by acetyl-CoA synthetase: acs (J4G78_10520), acs (J4G78_17270).
  D-Glucose 1-phosphate <=> UDP-glucose. UTP + D-Glucose 1-phosphate <=> Diphosphate + UDP-glucose (R00289, EC 2.7.7.9). Catalysed by UTP--glucose-1-phosphate uridylyltransferase: J4G78_12235.
  L-Gulonate <=> L-Gulono-1,4-lactone. L-Gulono-1,4-lactone + H2O <=> L-Gulonate (R02933, EC 3.1.1.17). Catalysed by gluconolactonase: J4G78_14045, J4G78_16490.
  2-Amino-3-carboxymuconate semialdehyde <=> 2-Aminomuconate semialdehyde. 2-Amino-3-carboxymuconate semialdehyde <=> 2-Aminomuconate semialdehyde + CO2 (R04323, EC 4.1.1.45). Catalysed by aminocarboxymuconate-semialdehyde decarboxylase: J4G78_16835.
  5,10-Methylenetetrahydrofolate <=> 5-Methyltetrahydrofolate. 5-Methyltetrahydrofolate + NAD+ <=> 5,10-Methylenetetrahydrofolate + NADH + H+ (R07168, EC 1.5.1.54). Catalysed by methylenetetrahydrofolate reductase (NADH): metF (J4G78_05495).
  UDP-N-acetyl-alpha-D-glucosamine <=> UDP-2-acetamido-4-dehydro-2,6-dideoxyglucose. UDP-N-acetyl-alpha-D-glucosamine <=> UDP-2-acetamido-4-dehydro-2,6-dideoxyglucose + H2O (R10266, EC 4.2.1.135). Catalysed by UDP-N-acetylglucosamine 4,6-dehydratase: J4G78_17175.
  Maleamate <=> Maleic acid. Maleic acid + Ammonia <=> Maleamate + H2O (R03540, EC 3.5.1.107). Catalysed by maleamate amidohydrolase: J4G78_12915, J4G78_12965.
  Maleic acid <=> Fumarate (R01087, EC 5.2.1.1). Catalysed by maleate isomerase: J4G78_07940.
  L-Threonine <=> 2-Oxobutanoate. L-Threonine <=> 2-Oxobutanoate + Ammonia (R00996, EC 4.3.1.19). Catalysed by threonine dehydratase: J4G78_01440, J4G78_03215, J4G78_07240.
  S-Adenosyl-L-homocysteine <=> S-Ribosyl-L-homocysteine. S-Adenosyl-L-homocysteine + H2O <=> S-Ribosyl-L-homocysteine + Adenine (R00194, EC 3.2.2.9). Catalysed by adenosylhomocysteine nucleosidase: J4G78_12125.
  L-Tryptophan <=> 7-Chloro-L-tryptophan. L-Tryptophan + FADH2 + Cl- + Oxygen + H+ <=> 7-Chloro-L-tryptophan + FAD + 2 H2O (R09570, EC 1.14.19.9). Catalysed by tryptophan 7-halogenase: J4G78_13615.
  Ammonia <=> L-Glutamine. ATP + L-Glutamate + Ammonia <=> ADP + Orthophosphate + L-Glutamine (R00253, EC 6.3.1.2). Catalysed by glutamine synthetase: glnA (J4G78_09470).
  (2R)-3-Sulfolactate <=> 3-Sulfopyruvate. (2R)-3-Sulfolactate + NAD+ <=> 3-Sulfopyruvate + NADH + H+ (R07136, EC 1.1.1.37). Catalysed by malate dehydrogenase: mdh.
  Palmitoyl-CoA <=> 3-Dehydrosphinganine. Palmitoyl-CoA + L-Serine <=> 3-Dehydrosphinganine + CoA + CO2 (R01281, EC 2.3.1.50). Catalysed by serine palmitoyltransferase: J4G78_16315.
  D-Galacturonate <=> D-Tagaturonate (R01983, EC 5.3.1.12). Catalysed by glucuronate isomerase: uxaC.
  Acetoacetate <=> (R)-3-Hydroxybutanoate. (R)-3-Hydroxybutanoate + NAD+ <=> Acetoacetate + NADH + H+ (R01361, EC 1.1.1.30). Catalysed by 3-hydroxybutyrate dehydrogenase: J4G78_03345, J4G78_14965.
  Aminoacrylate <=> 3-Oxopropanoate. Aminoacrylate + H2O <=> 3-Oxopropanoate + Ammonia (R09983, EC 3.5.1.-). Catalysed by aminoacrylate hydrolase: J4G78_07870.
  L-Serine <=> Pyruvate. L-Serine <=> Pyruvate + Ammonia (R00220, EC 4.3.1.17, 4.3.1.19). Catalysed by L-serine dehydratase: J4G78_11755; threonine dehydratase: J4G78_01440, J4G78_03215, J4G78_07240.
  8-Amino-7-(carboxyamino)nonanoate <=> Dethiobiotin. 8-Amino-7-(carboxyamino)nonanoate + ATP <=> Dethiobiotin + ADP + Orthophosphate (R12934, EC 6.3.3.3). Catalysed by dethiobiotin synthetase: bioD.
  L-Histidine <=> Hercynine. L-Histidine + 3 S-Adenosyl-L-methionine + H+ <=> Hercynine + 3 S-Adenosyl-L-homocysteine (R01169, EC 2.1.1.44). Catalysed by L-histidine Nalpha-methyltransferase: egtD (J4G78_14170).
  1D-myo-Inositol 3-phosphate <=> myo-Inositol. 1D-myo-Inositol 3-phosphate + H2O <=> myo-Inositol + Orthophosphate (R01187, EC 3.1.3.25). Catalysed by myo-inositol-1(or 4)-monophosphatase: J4G78_00105, J4G78_04025.
  N-Acetylputrescine <=> N4-Acetylaminobutanal. N-Acetylputrescine + H2O + Oxygen <=> N4-Acetylaminobutanal + Ammonia + Hydrogen peroxide (R04025, EC 1.4.3.4). Catalysed by monoamine oxidase: J4G78_03125, J4G78_13200.
  sn-Glycerol 3-phosphate <=> 1-Acyl-sn-glycerol 3-phosphate. sn-Glycerol 3-phosphate + Acyl-CoA <=> 1-Acyl-sn-glycerol 3-phosphate + CoA (R00851, EC 2.3.1.15). Catalysed by glycerol-3-phosphate O-acyltransferase: J4G78_17965.
  1-Acyl-sn-glycerol 3-phosphate <=> Phosphatidate. Phosphatidate + CoA <=> 1-Acyl-sn-glycerol 3-phosphate + Acyl-CoA (R02241, EC 2.3.1.51). Catalysed by 1-acyl-sn-glycerol-3-phosphate acyltransferase: J4G78_11160; TAG lipase / steryl ester hydrolase / phospholipase A2 / LPA acyltransferase: J4G78_17975.
  1,2-Diacyl-sn-glycerol <=> Triacylglycerol. Triacylglycerol + CoA <=> 1,2-Diacyl-sn-glycerol + Acyl-CoA (R02251, EC 2.3.1.20). Catalysed by wax synthase / diacylglycerol O-acyltransferase: J4G78_09945, J4G78_17970.
  (S)-1-Pyrroline-5-carboxylate <=> L-Proline. L-Proline + NAD+ <=> (S)-1-Pyrroline-5-carboxylate + NADH + H+ (R01248, EC 1.5.1.2). Catalysed by pyrroline-5-carboxylate reductase: J4G78_06825.
  3-(Methylthio)propanoyl-CoA <=> 3-(Methylthio)acryloyl-CoA. 3-(Methylthio)propanoyl-CoA + Acceptor <=> 3-(Methylthio)acryloyl-CoA + Reduced acceptor (R11130, EC 1.3.99.41). Catalysed by 3-(methylsulfanyl)propanoyl-CoA dehydrogenase: J4G78_12260, J4G78_17700.
  Canthaxanthin <=> Phoenicoxanthin. Canthaxanthin + 2 Reduced ferredoxin + H+ + Oxygen <=> Phoenicoxanthin + 2 Oxidized ferredoxin + H2O (R07568, EC 1.14.15.24). Catalysed by beta-carotene 3-hydroxylase: J4G78_06185.
  Phoenicoxanthin <=> Astaxanthin. Phoenicoxanthin + 2 Reduced ferredoxin + H+ + Oxygen <=> Astaxanthin + 2 Oxidized ferredoxin + H2O (R07572, EC 1.14.15.24). Catalysed by beta-carotene 3-hydroxylase: J4G78_06185.
  Prephenate <=> 3-(4-Hydroxyphenyl)pyruvate. Prephenate + NAD+ <=> 3-(4-Hydroxyphenyl)pyruvate + CO2 + NADH + H+ (R01728, EC 1.3.1.12). Catalysed by cyclohexadieny/prephenate dehydrogenase: J4G78_11170.
  Succinate semialdehyde <=> Succinate. Succinate semialdehyde + NAD+ + H2O <=> Succinate + NADH + H+ (R00713, EC 1.2.1.16). Catalysed by succinate-semialdehyde dehydrogenase / glutarate-semialdehyde dehydrogenase: J4G78_14040.
  Succinate semialdehyde <=> Succinate. Succinate semialdehyde + NADP+ + H2O <=> Succinate + NADPH + H+ (R00714, EC 1.2.1.16, 1.2.1.79). Catalysed by succinate-semialdehyde dehydrogenase / glutarate-semialdehyde dehydrogenase: J4G78_14040.
  L-Arogenate <=> L-Tyrosine. L-Arogenate + NAD+ <=> L-Tyrosine + CO2 + NADH + H+ (R00732, EC 1.3.1.43). Catalysed by cyclohexadieny/prephenate dehydrogenase: J4G78_11170.
  Benzyl alcohol <=> Benzaldehyde. Benzyl alcohol + NAD+ <=> Benzaldehyde + NADH + H+ (R01763, EC 1.1.1.90). Catalysed by aryl-alcohol dehydrogenase: J4G78_07825.
  L-Arogenate <=> L-Phenylalanine. L-Arogenate <=> L-Phenylalanine + H2O + CO2 (R00691, EC 4.2.1.51). Catalysed by prephenate dehydratase: J4G78_07770.
  UDP-glucuronate <=> UDP-D-xylose. UDP-glucuronate <=> UDP-D-xylose + CO2 (R01384, EC 4.1.1.35). Catalysed by UDP-glucuronate decarboxylase: J4G78_01155.
  6-Dehydro-D-glucose <=> D-Glucose. D-Glucose + NADP+ <=> 6-Dehydro-D-glucose + NADPH + H+ (R12997, EC 1.1.1.432). Catalysed by 6-dehydroglucose reductase: J4G78_13595.
  L-Ornithine <=> Putrescine. L-Ornithine <=> Putrescine + CO2 (R00670, EC 4.1.1.17). Catalysed by ornithine decarboxylase: J4G78_01455.
  Choline <=> Betaine aldehyde. Choline + Acceptor <=> Betaine aldehyde + Reduced acceptor (R01025, EC 1.1.99.1). Catalysed by choline dehydrogenase: betA (J4G78_04125).
  D-Arginine <=> 5-Guanidino-2-oxopentanoate. D-Arginine + Acceptor + H2O <=> 5-Guanidino-2-oxopentanoate + Ammonia + Reduced acceptor (R11018, EC 1.4.99.6). Catalysed by D-arginine dehydrogenase: J4G78_15205.
  Hexadecanoic acid <=> Palmitoyl-CoA. ATP + Hexadecanoic acid + CoA <=> AMP + Palmitoyl-CoA + Diphosphate (R01280, EC 6.2.1.3). Catalysed by long-chain-fatty-acid---CoA ligase: J4G78_04140, J4G78_06230.
  Ubiquinone + NADH + H+ => Ubiquinol + NAD+. Ubiquinone + NADH + H+ + 4 H+ <=> Ubiquinol + NAD+ + 4 H+ (R11945, EC 7.1.1.2). Catalysed by NADH-quinone oxidoreductase subunit A: J4G78_00110; NADH-quinone oxidoreductase subunit B: J4G78_00115; NADH-quinone oxidoreductase subunit C: J4G78_00120; NADH-quinone oxidoreductase subunit D: J4G78_00125; NADH-quinone oxidoreductase subunit E: J4G78_00140; NADH-quinone oxidoreductase subunit F: nuoF (J4G78_00150); NADH-quinone oxidoreductase subunit G: J4G78_00155; NADH-quinone oxidoreductase subunit H: nuoH (J4G78_00160); NADH-quinone oxidoreductase subunit I: nuoI (J4G78_00165); NADH-quinone oxidoreductase subunit J: J4G78_00170; NADH-quinone oxidoreductase subunit K: nuoK (J4G78_00175); NADH-quinone oxidoreductase subunit L: nuoL (J4G78_00180); NADH-quinone oxidoreductase subunit M: J4G78_00185; NADH-quinone oxidoreductase subunit N: nuoN (J4G78_00190).
  D-Ribose 5-phosphate <=> 5-Phospho-alpha-D-ribose 1-diphosphate. ATP + D-Ribose 5-phosphate <=> AMP + 5-Phospho-alpha-D-ribose 1-diphosphate (R01049, EC 2.7.6.1). Catalysed by ribose-phosphate pyrophosphokinase: J4G78_11250.
  2-Oxoadipate <=> Glutaryl-CoA. 2-Oxoadipate + CoA + NAD+ <=> Glutaryl-CoA + CO2 + NADH + H+ (R01933, EC 1.2.1.-). Catalysed by dihydrolipoyl dehydrogenase: lpdA; 2-oxoglutarate dehydrogenase E2 component (dihydrolipoamide succinyltransferase): odhB.
  Malonyl-[acyl-carrier protein] + Hexadecanoyl-[acp] <=> 3-Oxostearoyl-[acp]. Hexadecanoyl-[acp] + Malonyl-[acyl-carrier protein] <=> 3-Oxostearoyl-[acp] + Acyl-carrier protein + CO2 (R07762, EC 2.3.1.179). Catalysed by 3-oxoacyl-[acyl-carrier-protein] synthase II: fabF.
  3-Oxostearoyl-[acp] <=> (3R)-3-Hydroxyoctadecanoyl-[acyl-carrier protein]. 3-Oxostearoyl-[acp] + NADPH + H+ <=> (3R)-3-Hydroxyoctadecanoyl-[acyl-carrier protein] + NADP+ (R07763, EC 1.1.1.100). Catalysed by 3-oxoacyl-[acyl-carrier protein] reductase: fabG, J4G78_03400, J4G78_06965, J4G78_09030, J4G78_09610, J4G78_09865, J4G78_09910, J4G78_12845.
  (3R)-3-Hydroxyoctadecanoyl-[acyl-carrier protein] <=> (2E)-Octadecenoyl-[acp]. (3R)-3-Hydroxyoctadecanoyl-[acyl-carrier protein] <=> (2E)-Octadecenoyl-[acp] + H2O (R07764, EC 2.3.1.-, 4.2.1.-). Catalysed by 3-hydroxyacyl-[acyl-carrier-protein] dehydratase: fabZ.
  (2E)-Octadecenoyl-[acp] <=> Octadecanoyl-[acyl-carrier protein]. (2E)-Octadecenoyl-[acp] + NADH + H+ <=> Octadecanoyl-[acyl-carrier protein] + NAD+ (R07765, EC 1.3.1.9). Catalysed by enoyl-[acyl-carrier protein] reductase I: fabI; enoyl-[acyl-carrier protein] reductase II: J4G78_05810.
  Retinol <=> Retinal. Retinol + NAD+ <=> Retinal + NADH + H+ (R02124, EC 1.1.1.1). Catalysed by S-(hydroxymethyl)glutathione dehydrogenase / alcohol dehydrogenase: J4G78_05110, J4G78_17065.
  Links beta-Carotene and Zeaxanthin. beta-Carotene + 4 Reduced ferredoxin + 2 H+ + 2 Oxygen <=> Zeaxanthin + 4 Oxidized ferredoxin + 2 H2O (R09747, EC 1.14.15.24). Catalysed by beta-carotene 3-hydroxylase: J4G78_06185.
  CoA <=> Acyl-carrier protein. CoA + Apo-[acyl-carrier protein] <=> Adenosine 3',5'-bisphosphate + Acyl-carrier protein (R01625, EC 2.7.8.7). Catalysed by holo-[acyl-carrier protein] synthase: J4G78_13950.
  Pantetheine 4'-phosphate <=> Dephospho-CoA. Dephospho-CoA + H2O <=> Pantetheine 4'-phosphate + AMP (R03036, EC 3.6.1.9). Catalysed by nucleoside triphosphate diphosphatase: mazG (J4G78_01015).
  Acetoacetyl-CoA <=> Acetoacetate. Succinyl-CoA + Acetoacetate <=> Succinate + Acetoacetyl-CoA (R00410, EC 2.8.3.5). Catalysed by 3-oxoacid CoA-transferase subunit A: J4G78_11825, J4G78_16950; 3-oxoacid CoA-transferase subunit B: J4G78_11820, J4G78_16955.
  Acetoacetyl-CoA <=> (S)-3-Hydroxybutanoyl-CoA. (S)-3-Hydroxybutanoyl-CoA + NADP+ <=> Acetoacetyl-CoA + NADPH + H+ (R01976, EC 1.1.1.157). Catalysed by 3-hydroxybutyryl-CoA dehydrogenase: J4G78_14180.
  (S)-3-Hydroxybutanoyl-CoA <=> (R)-3-Hydroxybutanoyl-CoA (R03276, EC 5.1.2.3). Catalysed by 3-hydroxyacyl-CoA dehydrogenase / enoyl-CoA hydratase / 3-hydroxybutyryl-CoA epimerase: J4G78_10625.
  Episterol <=> 5,7,24(28)-Ergostatrienol. Episterol + 2 Ferrocytochrome b5 + Oxygen + 2 H+ <=> 5,7,24(28)-Ergostatrienol + 2 Ferricytochrome b5 + 2 H2O (R07505). Catalysed by Delta7-sterol 5-desaturase: J4G78_04005, J4G78_15730.
  Propanoyl-CoA <=> 2-Methylacetoacetyl-CoA. Propanoyl-CoA + Acetyl-CoA <=> CoA + 2-Methylacetoacetyl-CoA (R00927, EC 2.3.1.16). Catalysed by acetyl-CoA acyltransferase: J4G78_09795, J4G78_13655, J4G78_16470.
  Propanoyl-CoA <=> Enzyme N6-(S-propyldihydrolipoyl)lysine. Propanoyl-CoA + Enzyme N6-(dihydrolipoyl)lysine <=> CoA + Enzyme N6-(S-propyldihydrolipoyl)lysine (R10998, EC 2.3.1.168). Catalysed by 2-oxoisovalerate dehydrogenase E2 component (dihydrolipoyl transacylase): J4G78_00010.
  2,5-Dichloro-4-oxohex-2-enedioate <=> 2,5-Dichloro-carboxymethylenebut-2-en-4-olide. 2,5-Dichloro-carboxymethylenebut-2-en-4-olide + H2O <=> 2,5-Dichloro-4-oxohex-2-enedioate (R06835, EC 3.1.1.45). Catalysed by carboxymethylenebutenolidase: J4G78_10730.
  L-Glutamate <=> L-Glutamine. L-Glutamine + H2O <=> L-Glutamate + Ammonia (R00256, EC 3.5.1.2, 6.3.5.5). Catalysed by carbamoyl-phosphate synthase large subunit: carB; carbamoyl-phosphate synthase small subunit: carA; phosphoribosylformylglycinamidine synthase subunit PurQ / glutaminase: purQ.
  L-Glutamate <=> D-Glutamate (R00260, EC 5.1.1.3). Catalysed by glutamate racemase: J4G78_01405.
  2-Oxoglutarate <=> L-Glutamate. 2 L-Glutamate + NADP+ <=> L-Glutamine + 2-Oxoglutarate + NADPH + H+ (R00114, EC 1.4.1.13). Catalysed by glutamate synthase (NADPH) large chain: gltB; glutamate synthase (NADPH) small chain: J4G78_10100.
  L-Glutamate <=> (S)-1-Pyrroline-5-carboxylate. (S)-1-Pyrroline-5-carboxylate + NAD+ + 2 H2O <=> L-Glutamate + NADH + H+ (R00707, EC 1.2.1.88). Catalysed by RHH-type transcriptional regulator, proline utilization regulon repressor / proline dehydrogenase / delta 1-pyrroline-5-carboxylate dehydrogenase: putA.
  2-Oxoglutarate <=> L-Glutamate. L-Glutamate + NAD+ + H2O <=> 2-Oxoglutarate + Ammonia + NADH + H+ (R00243, EC 1.4.1.2). Catalysed by glutamate dehydrogenase: J4G78_06575.
  Glycine + 2-Oxoglutarate <=> Glyoxylate + L-Glutamate. Glycine + H2O + Oxygen <=> Glyoxylate + Ammonia + Hydrogen peroxide (R00366, EC 1.4.3.3). Catalysed by D-amino-acid oxidase: J4G78_02890.
  (4R)-4-Hydroxy-2-oxoglutarate <=> L-erythro-4-Hydroxyglutamate. L-erythro-4-Hydroxyglutamate + 2-Oxoglutarate <=> (4R)-4-Hydroxy-2-oxoglutarate + L-Glutamate (R05052, EC 2.6.1.1). Catalysed by aspartate aminotransferase: J4G78_06350; aspartate aminotransferase: J4G78_16800.
  L-erythro-4-Hydroxyglutamate <=> L-1-Pyrroline-3-hydroxy-5-carboxylate. L-1-Pyrroline-3-hydroxy-5-carboxylate + NAD+ + 2 H2O <=> L-erythro-4-Hydroxyglutamate + NADH + H+ (R04444, EC 1.2.1.88). Catalysed by RHH-type transcriptional regulator, proline utilization regulon repressor / proline dehydrogenase / delta 1-pyrroline-5-carboxylate dehydrogenase: putA.
  L-erythro-4-Hydroxyglutamate <=> L-1-Pyrroline-3-hydroxy-5-carboxylate. L-1-Pyrroline-3-hydroxy-5-carboxylate + NADP+ + 2 H2O <=> L-erythro-4-Hydroxyglutamate + NADPH + H+ (R04445, EC 1.2.1.88). Catalysed by RHH-type transcriptional regulator, proline utilization regulon repressor / proline dehydrogenase / delta 1-pyrroline-5-carboxylate dehydrogenase: putA.
  L-erythro-4-Hydroxyglutamate <=> L-4-Hydroxyglutamate semialdehyde. L-erythro-4-Hydroxyglutamate + NADH + H+ <=> L-4-Hydroxyglutamate semialdehyde + NAD+ + H2O (R05051, EC 1.2.1.88). Catalysed by RHH-type transcriptional regulator, proline utilization regulon repressor / proline dehydrogenase / delta 1-pyrroline-5-carboxylate dehydrogenase: putA.
  Glyoxylate <=> Glycolate. Glycolate + Acceptor <=> Glyoxylate + Reduced acceptor (R00476, EC 1.1.99.14). Catalysed by glycolate dehydrogenase FAD-linked subunit: J4G78_07855, J4G78_13025.
  Glycine <=> L-Threonine. L-Threonine <=> Glycine + Acetaldehyde (R00751, EC 4.1.2.48). Catalysed by threonine aldolase: J4G78_08405.
  alpha-Aminopropiononitrile <=> Alanine. alpha-Aminopropiononitrile + 2 H2O <=> Alanine + Ammonia (R03542, EC 3.5.5.1). Catalysed by nitrilase: J4G78_01470, J4G78_09875.
  gamma-Amino-gamma-cyanobutanoate <=> Glutamate. gamma-Amino-gamma-cyanobutanoate + 2 H2O <=> Glutamate + Ammonia (R01887, EC 3.5.5.1). Catalysed by nitrilase: J4G78_01470, J4G78_09875.
  L-Aspartate <=> D-Aspartate (R00491, EC 5.1.1.13). Catalysed by aspartate racemase: J4G78_03930, J4G78_08715.
  Pyruvate <=> (S)-Lactate. (S)-Lactate + 2 Ferricytochrome c <=> Pyruvate + 2 Ferrocytochrome c + 2 H+ (R00196, EC 1.1.2.3). Catalysed by L-lactate dehydrogenase (cytochrome): J4G78_03360.
  Acetate <=> Acetyl adenylate. ATP + Acetate <=> Diphosphate + Acetyl adenylate (R00316, EC 6.2.1.1). Catalysed by acetyl-CoA synthetase: acs.
  Acetyl adenylate <=> Acetyl-CoA. Acetyl adenylate + CoA <=> AMP + Acetyl-CoA (R00236, EC 6.2.1.1). Catalysed by acetyl-CoA synthetase: acs.
  alpha-D-Ribose 1,2-cyclic phosphate 5-phosphate <=> D-Ribose 1,5-bisphosphate. alpha-D-Ribose 1,2-cyclic phosphate 5-phosphate + H2O <=> D-Ribose 1,5-bisphosphate (R10205, EC 3.1.4.55). Catalysed by phosphoribosyl 1,2-cyclic phosphate phosphodiesterase: J4G78_01045.
  Pyruvate <=> L-Cysteine. L-Cysteine + H2O <=> Hydrogen sulfide + Pyruvate + Ammonia (R00782, EC 4.4.1.13). Catalysed by cysteine-S-conjugate beta-lyase: metC.
  L-Cystine <=> Thiocysteine. L-Cystine + H2O <=> Pyruvate + Ammonia + Thiocysteine (R02408, EC 4.4.1.13). Catalysed by cysteine-S-conjugate beta-lyase: metC.
  L-Cysteate <=> 3-Sulfopyruvate. L-Cysteate + 2-Oxoglutarate <=> 3-Sulfopyruvate + L-Glutamate (R02433, EC 2.6.1.1). Catalysed by aspartate aminotransferase: J4G78_06350; aspartate aminotransferase: J4G78_16800.
  D-Alanine <=> D-Alanyl-D-alanine. ATP + 2 D-Alanine <=> ADP + Orthophosphate + D-Alanyl-D-alanine (R01150, EC 6.3.2.4). Catalysed by D-alanine-D-alanine ligase: J4G78_12425, J4G78_15405.
  Pyruvate <=> Mercaptopyruvate. Mercaptopyruvate + Thioredoxin <=> Hydrogen sulfide + Pyruvate + Thioredoxin disulfide (R03105, EC 2.8.1.2). Catalysed by thiosulfate/3-mercaptopyruvate sulfurtransferase: sseA (J4G78_14225).
  3-Sulfinylpyruvate <=> 3-Sulfino-L-alanine. 3-Sulfino-L-alanine + 2-Oxoglutarate <=> 3-Sulfinylpyruvate + L-Glutamate (R02619, EC 2.6.1.1). Catalysed by aspartate aminotransferase: J4G78_06350; aspartate aminotransferase: J4G78_16800.
  L-Cysteine + [Enzyme]-cysteine <=> [Enzyme]-S-sulfanylcysteine. [Enzyme]-cysteine + L-Cysteine <=> [Enzyme]-S-sulfanylcysteine + L-Alanine (R07460, EC 2.8.1.7). Catalysed by cysteine desulfurase: J4G78_02150, J4G78_02155.
  Mercaptopyruvate <=> L-Cysteine. L-Cysteine + 2-Oxoglutarate <=> Mercaptopyruvate + Glutamate (R00896, EC 2.6.1.1). Catalysed by aspartate aminotransferase: J4G78_06350; aspartate aminotransferase: J4G78_16800.
  Phosphoenolpyruvate <=> Pyruvate. Nucleoside triphosphate + Pyruvate <=> NDP + Phosphoenolpyruvate (R02320, EC 2.7.1.40). Catalysed by pyruvate kinase: pyk.
  Oxaloacetate <=> L-Aspartate. L-Aspartate + H2O + Oxygen <=> Oxaloacetate + Ammonia + Hydrogen peroxide (R00357, EC 1.4.3.16). Catalysed by L-aspartate oxidase: nadB.
  Glyoxylate <=> Glycolate. Glycolate + NAD+ <=> Glyoxylate + NADH + H+ (R00717, EC 1.1.1.26). Catalysed by glyoxylate reductase: J4G78_03045.
  2-Oxoglutarate <=> Succinyl-CoA. 2-Oxoglutarate + CoA + NAD+ <=> Succinyl-CoA + CO2 + NADH + H+ (R08549, EC 1.2.1.105). Catalysed by 2-oxoglutarate dehydrogenase E1 component: J4G78_11665; dihydrolipoyl dehydrogenase: lpdA; 2-oxoglutarate dehydrogenase E2 component (dihydrolipoamide succinyltransferase): odhB.
  D-Glutamate <=> D-Glutamine. D-Glutamine + H2O <=> D-Glutamate + Ammonia (R01579, EC 3.5.1.2). Catalysed by phosphoribosylformylglycinamidine synthase subunit PurQ / glutaminase: purQ.
  (3S)-Citramalyl-CoA <=> Itaconyl-CoA. (3S)-Citramalyl-CoA <=> Itaconyl-CoA + H2O (R02491, EC 4.2.1.56). Catalysed by itaconyl-CoA hydratase: J4G78_13065.
  2-Methylpropanoyl-CoA <=> 2-Methylprop-2-enoyl-CoA. 2-Methylpropanoyl-CoA + Acceptor <=> 2-Methylprop-2-enoyl-CoA + Reduced acceptor (R02661, EC 1.3.8.7). Catalysed by acyl-CoA dehydrogenase: J4G78_01950, J4G78_05090, J4G78_05105, J4G78_08960, J4G78_09505, J4G78_09855, J4G78_13330, J4G78_17080.
  2-Methylprop-2-enoyl-CoA <=> (S)-3-Hydroxyisobutyryl-CoA. 2-Methylprop-2-enoyl-CoA + H2O <=> (S)-3-Hydroxyisobutyryl-CoA (R04224, EC 4.2.1.17). Catalysed by enoyl-CoA hydratase: J4G78_15530; 3-hydroxyacyl-CoA dehydrogenase / enoyl-CoA hydratase / 3-hydroxybutyryl-CoA epimerase: J4G78_10625.
  (S)-3-Hydroxyisobutyrate <=> (S)-Methylmalonate semialdehyde. (S)-3-Hydroxyisobutyrate + NAD+ <=> (S)-Methylmalonate semialdehyde + NADH + H+ (R05066, EC 1.1.1.31). Catalysed by 3-hydroxyisobutyrate dehydrogenase: J4G78_03210, mmsB (J4G78_15535).
  2-Methylpropanoyl-CoA <=> [Dihydrolipoyllysine-residue (2-methylpropanoyl)transferase] S-(2-methylpropanoyl)dihydrolipoyllysine. 2-Methylpropanoyl-CoA + Enzyme N6-(dihydrolipoyl)lysine <=> CoA + [Dihydrolipoyllysine-residue (2-methylpropanoyl)transferase] S-(2-methylpropanoyl)dihydrolipoyllysine (R02662, EC 2.3.1.168). Catalysed by 2-oxoisovalerate dehydrogenase E2 component (dihydrolipoyl transacylase): J4G78_00010.
  (9Z,12Z,15Z)-Octadecatrienoic acid <=> Phosphatidylcholine. Phosphatidylcholine + H2O <=> 1-Acyl-sn-glycero-3-phosphocholine + (9Z,12Z,15Z)-Octadecatrienoic acid (R07859, EC 3.1.1.4). Catalysed by TAG lipase / steryl ester hydrolase / phospholipase A2 / LPA acyltransferase: J4G78_17975.
  Phenylpyruvate <=> 2-Hydroxyphenylacetate. Phenylpyruvate + Oxygen <=> 2-Hydroxyphenylacetate + CO2 (R01372, EC 1.13.11.27). Catalysed by 4-hydroxyphenylpyruvate dioxygenase: hppD.
  Phenylacetic acid <=> Phenylacetaldehyde. Phenylacetaldehyde + NAD+ + H2O <=> Phenylacetic acid + NADH + H+ (R02536, EC 1.2.1.39). Catalysed by phenylacetaldehyde dehydrogenase: J4G78_07865, J4G78_07950.
  L-Phenylalanine <=> 2-Phenylacetamide. L-Phenylalanine + Oxygen <=> 2-Phenylacetamide + CO2 (R00698, EC 1.11.1.21). Catalysed by catalase-peroxidase: katG (J4G78_02740).
  L-Phenylalanine <=> L-Tyrosine. Tetrahydrobiopterin + L-Phenylalanine + Oxygen <=> Dihydrobiopterin + L-Tyrosine + H2O (R01795, EC 1.14.16.1). Catalysed by phenylalanine-4-hydroxylase: J4G78_03425.
  4-Hydroxyphenylacetaldehyde <=> 4-Hydroxyphenylacetate. 4-Hydroxyphenylacetaldehyde + NAD+ + H2O <=> 4-Hydroxyphenylacetate + NADH + H+ (R02695, EC 1.2.1.39). Catalysed by phenylacetaldehyde dehydrogenase: J4G78_07865, J4G78_07950.
  Mandelonitrile <=> Prunasin. Prunasin + H2O <=> Mandelonitrile + D-Glucose (R02558, EC 3.2.1.21). Catalysed by beta-glucosidase: J4G78_05880.
  Prunasin <=> Amygdalin. Prunasin + D-Glucose <=> Amygdalin + H2O (R02985, EC 3.2.1.21). Catalysed by beta-glucosidase: J4G78_05880.
  Quercetin <=> Isoquercitrin. Isoquercitrin + H2O <=> Quercetin + beta-D-Glucose (R13065, EC 3.2.1.21). Catalysed by beta-glucosidase: J4G78_05880.
  4-Coumaryl alcohol <=> p-Hydroxyphenyl lignin (R04007, EC 1.11.1.21). Catalysed by catalase-peroxidase: katG.
  Coniferyl alcohol <=> Guaiacyl lignin (R02596, EC 1.11.1.21). Catalysed by catalase-peroxidase: katG.
  Sinapyl alcohol <=> Syringyl lignin (R03919, EC 1.11.1.21). Catalysed by catalase-peroxidase: katG.
  Itaconate <=> Itaconyl-CoA. ATP + Itaconate + CoA <=> ADP + Orthophosphate + Itaconyl-CoA (R02404, EC 6.2.1.5). Catalysed by succinyl-CoA synthetase alpha subunit: sucD; succinyl-CoA synthetase beta subunit: sucC.
  D-Fructose 6-phosphate <=> D-Fructose 1,6-bisphosphate. Diphosphate + D-Fructose 6-phosphate <=> Orthophosphate + D-Fructose 1,6-bisphosphate (R00764, EC 2.7.1.90). Catalysed by ATP-dependent phosphofructokinase / diphosphate-dependent phosphofructokinase: J4G78_17820.
  GTP <=> GMP. GTP + H2O <=> GMP + Diphosphate (R00426, EC 3.6.1.9). Catalysed by nucleoside triphosphate diphosphatase: mazG.
  GTP <=> Guanosine 3'-diphosphate 5'-triphosphate. ATP + GTP <=> AMP + Guanosine 3'-diphosphate 5'-triphosphate (R00429, EC 2.7.6.5). Catalysed by GTP diphosphokinase / guanosine-3',5'-bis(diphosphate) 3'-diphosphatase: J4G78_11890.
  Guanosine 3'-diphosphate 5'-triphosphate <=> Guanosine 3',5'-bis(diphosphate). Guanosine 3'-diphosphate 5'-triphosphate + H2O <=> Guanosine 3',5'-bis(diphosphate) + Orthophosphate (R03409, EC 3.6.1.11, 3.6.1.40). Catalysed by exopolyphosphatase / guanosine-5'-triphosphate,3'-diphosphate pyrophosphatase: J4G78_03725, J4G78_04375.
  Guanosine 3',5'-bis(diphosphate) <=> GDP. Guanosine 3',5'-bis(diphosphate) + H2O <=> GDP + Diphosphate (R00336, EC 3.1.7.2). Catalysed by GTP diphosphokinase / guanosine-3',5'-bis(diphosphate) 3'-diphosphatase: J4G78_11890.
  GDP <=> GTP. GTP + Pyruvate <=> GDP + Phosphoenolpyruvate (R00430, EC 2.7.1.40). Catalysed by pyruvate kinase: pyk.
  GTP <=> 3',5'-Cyclic GMP. GTP <=> 3',5'-Cyclic GMP + Diphosphate (R00434, EC 4.6.1.1). Catalysed by adenylate cyclase: J4G78_15030.
  Xanthosine 5'-phosphate <=> Xanthosine. Xanthosine 5'-phosphate + H2O <=> Xanthosine + Orthophosphate (R02719, EC 3.1.3.5). Catalysed by 5'/3'-nucleotidase: surE.
  dGTP <=> dGMP. dGTP + H2O <=> dGMP + Diphosphate (R01855, EC 3.6.1.-). Catalysed by XTP/dITP diphosphohydrolase: rdgB (J4G78_15655).
  dGTP <=> Deoxyguanosine. dGTP + H2O <=> Deoxyguanosine + Triphosphate (R01856, EC 3.1.5.1). Catalysed by dGTPase: J4G78_15430.
  Deoxyguanosine <=> dGMP. dGMP + H2O <=> Deoxyguanosine + Orthophosphate (R01968, EC 3.1.3.5). Catalysed by 5'/3'-nucleotidase: surE.
  Dihydrofolate <=> Folate. Dihydrofolate + NAD+ <=> Folate + NADH + H+ (R02235, EC 1.5.1.3). Catalysed by dihydrofolate reductase: J4G78_09565.
  Folate <=> Tetrahydrofolate. Tetrahydrofolate + 2 NAD+ <=> Folate + 2 NADH + 2 H+ (R00937, EC 1.5.1.3). Catalysed by dihydrofolate reductase: J4G78_09565.
  Tetrahydrofolate <=> 10-Formyltetrahydrofolate. 10-Formyltetrahydrofolate + H2O <=> Formate + Tetrahydrofolate (R00944, EC 3.5.1.10). Catalysed by formyltetrahydrofolate deformylase: purU (J4G78_09825).
